AGORA2 Ruminococcaceae nov ERR2230068: Purine synthesis
Organism: Ruminococcaceae nov ERR2230068
11 reactions and 10 genes.

- N6-(1,2-Dicarboxyethyl)-AMP <=> AMP + Fumarate in the cytosol. adenylsuccinate lyase (EC 4.3.2.2), encoded by ERR2230068.contigs.RAST.CDS.982.
- (S)-2-[5-Amino-1-(5-phospho-D-ribosyl)imidazole-4-carboxamido]succinate <=> 5-Amino-1-(5-Phospho-D-ribosyl)imidazole-4-carboxamide + Fumarate in the cytosol. adenylosuccinate lyase (EC 4.3.2.2), encoded by ERR2230068.contigs.RAST.CDS.982.
- 10-Formyltetrahydrofolate + 5-Amino-1-(5-Phospho-D-ribosyl)imidazole-4-carboxamide <=> 5-Formamido-1-(5-phospho-D-ribosyl)imidazole-4-carboxamide + 5,6,7,8-Tetrahydrofolate in the cytosol. Phosphoribosylaminoimidazolecarboxamide Formyltransferase (EC 2.1.2.3), encoded by ERR2230068.contigs.RAST.CDS.2225 and ERR2230068.contigs.RAST.CDS.2225.
- H2O + IMP <=> 5-Formamido-1-(5-phospho-D-ribosyl)imidazole-4-carboxamide in the cytosol. IMP Cyclohydrolase (EC 2.1.2.3, 3.5.4.10), encoded by ERR2230068.contigs.RAST.CDS.2225 and ERR2230068.contigs.RAST.CDS.2225.
- L-glutamine + H2O + 5-Phospho-alpha-D-ribose 1-diphosphate => L-glutamate + Diphosphate + 5-Phospho-beta-D-ribosylamine in the cytosol. Glutamine Phosphoribosyldiphosphate Amidotransferase (EC 2.4.2.14), encoded by ERR2230068.contigs.RAST.CDS.3244 or ERR2230068.contigs.RAST.CDS.2220.
- ATP + Glycine + 5-Phospho-beta-D-ribosylamine => ADP + N1-(5-Phospho-D-ribosyl)glycinamide + H+ + phosphate in the cytosol. phosphoribosylglycinamide synthetase (EC 6.3.4.13), encoded by ERR2230068.contigs.RAST.CDS.2227.
- 10-Formyltetrahydrofolate + N1-(5-Phospho-D-ribosyl)glycinamide => N2-Formyl-N1-(5-phospho-D-ribosyl)glycinamide + H+ + 5,6,7,8-Tetrahydrofolate in the cytosol. phosphoribosylglycinamide formyltransferase, irreversible (EC 2.1.2.2), encoded by ERR2230068.contigs.RAST.CDS.2222.
- ATP + N2-Formyl-N1-(5-phospho-D-ribosyl)glycinamide + L-glutamine + H2O => ADP + 2-(Formamido)-N1-(5-phospho-D-ribosyl)acetamidine + L-glutamate + H+ + phosphate in the cytosol. Phosphoribosylformylglycinamidine Synthase (EC 6.3.5.3), encoded by ERR2230068.contigs.RAST.CDS.910 and unknown gene and ERR2230068.contigs.RAST.CDS.910.
- ATP + 2-(Formamido)-N1-(5-phospho-D-ribosyl)acetamidine => ADP + 5-amino-1-(5-phospho-D-ribosyl)imidazole + 2 H+ + phosphate in the cytosol. phosphoribosylaminoimidazole synthase (EC 6.3.3.1), encoded by ERR2230068.contigs.RAST.CDS.2221.
- 5-amino-1-(5-phospho-D-ribosyl)imidazole + ATP + Bicarbonate => 5-amino-1-(5-phospho-D-ribosyl)imidazole-4-carboxylate + ADP + H+ + phosphate in the cytosol. Phosphoribosylaminoimidazole carboxylase (EC 4.1.1.21), encoded by unknown gene and ERR2230068.contigs.RAST.CDS.2218.
- 5-amino-1-(5-phospho-D-ribosyl)imidazole-4-carboxylate + L-aspartate + ATP => (S)-2-[5-Amino-1-(5-phospho-D-ribosyl)imidazole-4-carboxamido]succinate + ADP + H+ + phosphate in the cytosol. phosphoribosylaminoimidazolesuccinocarboxamide synthase (EC 6.3.2.6), encoded by ERR2230068.contigs.RAST.CDS.2219.

Genes: ERR2230068.contigs.RAST.CDS.982, ERR2230068.contigs.RAST.CDS.2225, ERR2230068.contigs.RAST.CDS.2218, ERR2230068.contigs.RAST.CDS.2222, ERR2230068.contigs.RAST.CDS.3244, ERR2230068.contigs.RAST.CDS.2220, ERR2230068.contigs.RAST.CDS.2227, ERR2230068.contigs.RAST.CDS.2221, ERR2230068.contigs.RAST.CDS.2219, ERR2230068.contigs.RAST.CDS.910